pyrimidine deoxyribonucleosides degradation in Megasphaera sp. MJR8396C
Subsystem of 2775506928_genes (wtscott31/megasphaera-mjr8396c-gem), a genome-scale metabolic model of Megasphaera sp. MJR8396C. It holds 10 reactions and 3 genes.

reaction | equation | compartment | EC | gene rule | PMID
rxn01146_c0: thymidine:phosphate deoxy-alpha-D-ribosyltransferase | Phosphate + Thymidine <-> Thymine + deoxyribose-1-phosphate | cytosol | 2.4.2.2, 2.4.2.4 | 2776381847 | -
rxn01446_c0: Deoxyguanosine:orthophosphate ribosyltransferase | Phosphate + Deoxyguanosine <-> Guanine + deoxyribose-1-phosphate | cytosol | 2.4.2.2, 2.4.2.4 | 2776381847 or 2776382873 or 2776383271 | -
rxn01799_c0: deoxyuridine:orthophosphate 2-deoxy-D-ribosyltransferase | Phosphate + Deoxyuridine <-> Uracil + deoxyribose-1-phosphate | cytosol | 2.4.2.2, 2.4.2.4 | 2776381847 or 2776382873 or 2776383271 | -
rxn01366_c0: Uridine:phosphate alpha-D-ribosyltransferase | Phosphate + Uridine <-> Uracil + Ribose 1-phosphate | cytosol | 2.4.2.2, 2.4.2.4 | 2776381847 | -
rxn01648_c0: Cytidine:orthophosphate alpha-D-ribosyltransferase | Phosphate + Cytidine <-> Ribose 1-phosphate + Cytosine | cytosol | 2.4.2.2, 2.4.2.4 | 2776381847 | -
rxn11757_c0: 5-fluorouridine:phosphate alpha-D-ribosyltransferase | Ribose 1-phosphate + 5-FU <-> Phosphate + 5-Fluorouridine | cytosol | 2.4.2.3, 2.4.2.2 | 2776381847 | -
rxn01985_c0: Deoxyinosine:orthophosphate ribosyltransferase | Phosphate + Deoxyinosine <-> HYXN + deoxyribose-1-phosphate | cytosol | 2.4.2.2, 2.4.2.4 | 2776381847 or 2776382873 or 2776383271 | -
rxn11758_c0: 5-fluorodeoxyuridine:phosphate deoxy-alpha-D-ribosyltransferase | deoxyribose-1-phosphate + 5-FU <-> Phosphate + Floxuridine | cytosol | 2.4.2.2, 2.4.2.4 | 2776381847 | -
rxn01650_c0: Pyrimidine-nucleoside:orthophosphate alpha-D-ribosyltransferase | Phosphate + N-D-Ribosylpyrimidine -> H+ + Ribose 1-phosphate + Pyrimidine | cytosol | 2.4.2.2, 2.4.2.4 | 2776381847 | -
rxn11750_c0: 5'-deoxy-5-fluorouridine:phosphate deoxy-alpha-D-ribosyltransferase | Phosphate + Doxifluridine <-> 5-FU + 5-Deoxyribose-1-phosphate | cytosol | 2.4.2.2, 2.4.2.4 | 2776381847 | -